Alcanivorax-pacificus (paromita98/RECONSTRUCTION-OF-GENOME-SCALE-METABOLIC-MODEL): 3,8-divinyl-chlorophyllide a biosynthesis I (aerobic, light-dependent)
Organism: Isoalcanivorax pacificus
7 reactions and 2 genes.

- 4 H+ + UroporphyrinogenIII => 4 CO2 + CoproporphyrinogenIII in the cytosol. Uroporphyrinogen-III carboxy-lyase (EC 4.1.1.37), encoded by NZ_CP004387_1_363109_364149.
- 2 H+ + O2 + CoproporphyrinogenIII => 2 H2O + 2 CO2 + ProtoporphyrinogenIX in the cytosol. Coproporphyrinogen:oxygen oxidoreductase(decarboxylating) (EC 1.3.3.3), encoded by NZ_CP004387_1_35030_35935.
- 3 O2 + 2 ProtoporphyrinogenIX => 6 H2O + 2 Protoporphyrin in the cytosol. Protoporphyrinogen-IX:oxygen oxidoreductase (EC 1.3.3.4), no gene assigned.
- 1.5 O2 + ProtoporphyrinogenIX => 3 H2O + Protoporphyrin in the cytosol. protoporphyrinogen oxidase (aerobic) (EC 1.3.3.4), no gene assigned.
- 3 Fumarate + ProtoporphyrinogenIX => 3 Succinate + Protoporphyrin in the cytosol. protoporphyrinogen oxidase (anaerobic) (EC 1.3.3.4), no gene assigned.
- 2 H+ + 2 O2 + CoproporphyrinogenIII => 2 CO2 + 2 H2O2 + ProtoporphyrinogenIX in the cytosol. coproporphyrinogen oxidase (EC 1.3.3.3), encoded by NZ_CP004387_1_35030_35935.
- 4 H+ + UroporphyrinogenI => 4 CO2 + CoproporphyrinogenI in the cytosol. Uroporphyrinogen I carboxy-lyase (EC 4.1.1.37), encoded by NZ_CP004387_1_363109_364149.

Genes: NZ_CP004387_1_363109_364149, NZ_CP004387_1_35030_35935